One subsystem of glycanaerobicNO3 (SBRG/MetPath), a genome-scale metabolic model of Escherichia coli str. K-12 substr. MG1655: 15 reactions and 15 genes.

- L-Homoserine + Succinyl-CoA -> CoA + O-Succinyl-L-homoserine in the cytosol. Homoserine O-succinyltransferase (EC 2.3.1.46), encoded by metA [b4013].
- L-Cysteine + O-Succinyl-L-homoserine -> L-Cystathionine + H+ + Succinate in the cytosol. O-succinylhomoserine lyase (L-cysteine) (EC 2.5.1.48), encoded by metB [b3939].
- L-Cystathionine + H2O -> L-Homocysteine + Ammonium + Pyruvate in the cytosol. Cystathionine b-lyase (EC 4.4.1.8), encoded by malY [b1622] or metC [b3008].
- S-Adenosyl-L-methionine + L-Homocysteine -> S-Adenosyl-L-homocysteine + H+ + L-Methionine in the cytosol. Homocysteine S-methyltransferase (EC 2.1.1, 2.1.1.10), encoded by mmuM [b0261].
- S-Adenosyl-L-homocysteine + H2O -> Adenine + S-Ribosyl-L-homocysteine in the cytosol. S-adenosylhomocysteine nucleosidase (EC 3.2.2.9), encoded by mtn [b0159].
- S-Ribosyl-L-homocysteine -> 4,5-dihydroxy-2,3-pentanedione + L-Homocysteine in the cytosol. S-ribosylhomocysteine cleavage enzyme (EC 4.4.1.21), encoded by luxS [b2687].
- 4,5-dihydroxy-2,3-pentanedione -> (2R,4S)-2-methyl-2,4-dihydroxydihydrofuran-3-one in the cytosol. 4,5-dihydroxy-2,3-pentanedione cyclization (spontaneous), spontaneous (no gene).
- H2O + (2R,4S)-2-methyl-2,4-dihydroxydihydrofuran-3-one -> (2R,4S)-2-methyl-2,3,3,4-tetrahydroxytetrahydrofuran in the cytosol. (2R,4S)-2-methyl-2,3,3,4-tetrahydroxytetrahydrofuran synthesis (spontaneous), spontaneous (no gene).
- L-Homocysteine + S-Methyl-L-methionine -> H+ + 2 L-Methionine in the cytosol. Homocysteine Methyltransferase (EC 2.1.1.10), encoded by mmuM [b0261].
- ATP + H2O + L-Methionine -> S-Adenosyl-L-methionine + Phosphate + Diphosphate in the cytosol. Methionine adenosyltransferase (EC 2.5.1.6), encoded by metK [b2942].
- Hydrogen peroxide + L-Methionine -> H2O + L-Methionine Sulfoxide in the cytosol. Methionine oxidation (spontaneous), spontaneous (no gene).
- L-Methionine Sulfoxide + Reduced thioredoxin -> H2O + L-Methionine + Oxidized thioredoxin in the cytosol. L-methionine-S-oxide reductase (EC 1.8.4.13, 1.8.4.14), encoded by (msrA [b4219] and trxC [b2582]) or (msrA [b4219] and trxA [b3781]) or (bisC [b3551] and trxC [b2582]) or (bisC [b3551] and trxA [b3781]).
- Hydrogen peroxide + L-Methionine -> H2O + L-methionine-R-sulfoxide in the cytosol. Methionine oxidation 2 (spontaneous), spontaneous (no gene).
- L-methionine-R-sulfoxide + Reduced thioredoxin -> H2O + L-Methionine + Oxidized thioredoxin in the cytosol. L-methionine-R-sulfoxide reductase (EC 1.8.4.14), encoded by (msrB [b1778] and trxC [b2582]) or (msrB [b1778] and trxA [b3781]).
- 5-Methyltetrahydrofolate + L-Homocysteine -> H+ + L-Methionine + 5,6,7,8-Tetrahydrofolate in the cytosol. Methionine synthase (EC 2.1.1.13), encoded by metH [b4019] or metE [b3829].

Genes: mtn, malY, metC, mmuM, metA, metK, metH, metE, msrA, trxC, trxA, bisC, msrB, luxS, metB

Subsystem: Methionine Metabolism